# Lysine degradation - Bacillus velezensis JS25R
KEGG pathway bmp00310
Organism: Bacillus velezensis JS25R (Prokaryotes > Bacteria > Bacilli > Bacillus)
Projected from a reference pathway through KEGG orthologs, so not all of it need apply to this organism.
Class: Metabolism > Amino acid metabolism

## Reactions
* 5-Aminopentanoate <=> 5-Oxopentanoate. 5-Aminopentanoate + 2-Oxoglutarate <=> 5-Oxopentanoate + L-Glutamate (R02274, EC 2.6.1.48). Catalysed by 4-aminobutyrate aminotransferase / (S)-3-amino-2-methylpropionate transaminase / 5-aminovalerate transaminase: davT (NG74_00392).
* 5-Oxopentanoate <=> Glutarate. 5-Oxopentanoate + NAD+ + H2O <=> Glutarate + NADH + H+ (R02401, EC 1.2.1.20). Catalysed by succinate-semialdehyde dehydrogenase / glutarate-semialdehyde dehydrogenase: gabD (NG74_00393).
* Acetoacetyl-CoA => Acetyl-CoA. 2 Acetyl-CoA <=> CoA + Acetoacetyl-CoA (R00238, EC 2.3.1.9). Catalysed by acetyl-CoA C-acetyltransferase: yhfS (NG74_01061), mmgA (NG74_02350).
* L-Lysine <=> D-Lysine (R00460, EC 5.1.1.10). Catalysed by amino-acid racemase: racX (NG74_00521).
* [Dihydrolipoyllysine-residue succinyltransferase] S-glutaryldihydrolipoyllysine => Glutaryl-CoA. Glutaryl-CoA + Enzyme N6-(dihydrolipoyl)lysine <=> CoA + [Dihydrolipoyllysine-residue succinyltransferase] S-glutaryldihydrolipoyllysine (R02571, EC 2.3.1.61). Catalysed by 2-oxoglutarate dehydrogenase E2 component (dihydrolipoamide succinyltransferase): odhB_1 (NG74_01990).
* Enzyme N6-(dihydrolipoyl)lysine => Enzyme N6-(lipoyl)lysine. Enzyme N6-(dihydrolipoyl)lysine + NAD+ <=> Enzyme N6-(lipoyl)lysine + NADH + H+ (R07618, EC 1.8.1.4). Catalysed by dihydrolipoyl dehydrogenase: pdhD_1 (NG74_00830), pdhD_2 (NG74_01503), lpd (NG74_02339).
* L-Lysine <=> (3S)-3,6-Diaminohexanoate (R00461, EC 5.4.3.2). Catalysed by lysine 2,3-aminomutase: kamA (NG74_02031).
* Acetoacetate + Butanoyl-CoA => Acetoacetyl-CoA. Butanoyl-CoA + Acetoacetate <=> Butanoic acid + Acetoacetyl-CoA (R01365, EC 2.8.3.9). Catalysed by acetate CoA/acetoacetate CoA-transferase alpha subunit: atoD (NG74_02035); acetate CoA/acetoacetate CoA-transferase beta subunit: scoB_2 (NG74_02034).
* D-Lysine <=> 6-Amino-2-oxohexanoate. D-Lysine + 2-Oxo acid <=> 6-Amino-2-oxohexanoate + D-Amino acid (R02851, EC 2.6.1.21). Catalysed by D-alanine transaminase: dat (NG74_00997).
* 4-Trimethylammoniobutanal => 4-Trimethylammoniobutanoate. 4-Trimethylammoniobutanal + NAD+ + H2O <=> 4-Trimethylammoniobutanoate + NADH + H+ (R03283, EC 1.2.1.3). Catalysed by aldehyde dehydrogenase (NAD+): feaB (NG74_01984), alkH_1 (NG74_02807), alkH_2 (NG74_03863).
